Path2Models BMID000000142163: Thiamine metabolism
Organism: Turneriella parva (strain ATCC BAA-1111 / DSM 21527 / NCTC 11395 / H)
8 reactions and 8 genes.
The model assigns no subsystems; reactions are grouped by the KEGG pathway of their KEGG reaction, so a group may be only a fragment of its pathway. Arrows are two-way because the pipeline did not curate directions.

reaction | equation | compartment | EC | gene rule | PMID
MNXR48815_i: L-cysteine:[ThiI] sulfurtransferase | L-cysteine zwitterion + [Enzyme]-cysteine <=> L-alanine zwitterion + [Enzyme]-S-sulfanylcysteine | intracellular | 2.8.1.7 | Turpa_0181 or Turpa_2310 or Turpa_2690 | -
MNXR55840_i: ATP:4-amino-2-methyl-5-phosphomethylpyrimidine phosphotransferase | 2-Methyl-4-amino-5-hydroxymethylpyrimidine diphosphate + ADP <=> ATP + 4-amino-2-methyl-5-phosphonatomethylpyrimidine(2-) | intracellular | 2.7.4.7 | Turpa_1577 | -
MNXR2985_i: ATP:4-amino-5-hydroxymethyl-2-methylpyrimidine 5-phosphotransferase | H(+) + ADP + 4-amino-2-methyl-5-phosphonatomethylpyrimidine(2-) <=> ATP + 4-amino-5-hydroxymethyl-2-methylpyrimidine | intracellular | 2.7.1.49 | Turpa_1577 | -
MNXR15334_i: R03472 | 4-amino-5-hydroxymethyl-2-methylpyrimidine <=> 5-amino-1-(5-phosphonato-D-ribosyl)imidazol-3-ium | intracellular | - | Turpa_3818 | -
MNXR55960_i: 2-methyl-4-amino-5-hydroxymethylpyrimidine-diphosphate:4-methyl-5-(2-phosphoethyl)-thiazole 2-methyl-4-aminopyridine-5-methenyltransferase | H(+) + 2-Methyl-4-amino-5-hydroxymethylpyrimidine diphosphate + 4-methyl-5-(2-phosphonatooxyethyl)thiazole(2-) <=> diphosphate(3-) + thiamine(1+) monophosphate(2-) | intracellular | 2.5.1.3 | Turpa_2642 | -
MNXR55959_i: ATP:thiamin-phosphate phosphotransferase | ATP + thiamine(1+) monophosphate(2-) <=> ADP + Thiamine diphosphate | intracellular | 2.7.4.16 | Turpa_3018 | -
MNXR55934_i: Thiamin diphosphate phosphohydrolase | H2O + Thiamine diphosphate <=> H(+) + thiamine(1+) monophosphate(2-) + phosphate | intracellular | 3.6.1.15 | Turpa_3018 | -
MNXR1819_i: 1-Deoxy-D-xylulose-5-phosphate pyruvate-lyase (carboxylating) | H(+) + pyruvate + D-glyceraldehyde 3-phosphate <=> CO(2) + 1-deoxy-D-xylulose 5-phosphate(2-) | intracellular | 2.2.1.7 | Turpa_2293 | -